Cardiolipin Biosynthesis CL(20:4(5Z,8Z,11Z,14Z)/20:2(11Z,14Z)/22:5(4Z,7Z,10Z,13Z,16Z)/22:6(4Z,7Z,10Z,13Z,16Z,19Z)) (SMP0247143)

Organism: Homo sapiens
Category: Metabolite Pathway / Metabolic

Summary:
Cardiolipin (CL) is an important component of the inner mitochondrial membrane where it constitutes about 20% of the total lipid composition. It is essential for the optimal function of numerous enzymes that are involved in mitochondrial energy metabolism (Wikipedia). Cardiolipin biosynthesis occurs mainly in the mitochondria, but there also exists an alternative synthesis route for CDP-diacylglycerol that takes place in the endoplasmic reticulum. This second route may supplement this pathway. All membrane-localized enzymes are coloured dark green in the image. First, dihydroxyacetone phosphate (or glycerone phosphate) from glycolysis is used by the cytosolic enzyme glycerol-3-phosphate dehydrogenase [NAD(+)] to synthesize sn-glycerol 3-phosphate. Second, the mitochondrial outer membrane enzyme glycerol-3-phosphate acyltransferase esterifies an acyl-group to the sn-1 position of sn-glycerol 3-phosphate to form 1-acyl-sn-glycerol 3-phosphate (lysophosphatidic acid or LPA). Third, the enzyme 1-acyl-sn-glycerol-3-phosphate acyltransferase converts LPA into phosphatidic acid (PA or 1,2-diacyl-sn-glycerol 3-phosphate) by esterifying an acyl-group to the sn-2 position of the glycerol backbone. PA is then transferred to the inner mitochondrial membrane to continue cardiolipin synthesis. Fourth, magnesium-dependent phosphatidate cytidylyltransferase catalyzes the conversion of PA into CDP-diacylglycerol. Fifth, CDP-diacylglycerol--glycerol-3-phosphate 3-phosphatidyltransferase synthesizes phosphatidylglycerophosphate (PGP). Sixth, phosphatidylglycerophosphatase and protein-tyrosine phosphatase dephosphorylates PGP to form phosphatidylglycerol (PG). Last, cardiolipin synthase catalyzes the synthesis of cardiolipin by transferring a phosphatidyl group from a second CDP-diacylglycerol to PG. It requires a divalent metal cation cofactor.

Reactions among these elements:
1. Dihydroxyacetone phosphate + NADH => Glycerol 3-phosphate + NAD; enzyme: Glycerol-3-phosphate dehydrogenase [NAD(+)], cytoplasmic (GPD1)
2. Arachidonyl-CoA + Glycerol 3-phosphate => Coenzyme A + LysoPA(20:4(5Z,8Z,11Z,14Z)/0:0); enzyme: Glycerol-3-phosphate acyltransferase (GPAM)
3. LysoPA(20:4(5Z,8Z,11Z,14Z)/0:0) + Eicosadienoyl-CoA => PA(20:4(5Z,8Z,11Z,14Z)/20:2(11Z,14Z)) + Coenzyme A; enzyme: 1-Acyl-sn-glycerol-3-phosphate acyltransferase epsilon (AGPAT5)
4. Cytidine triphosphate + PA(20:4(5Z,8Z,11Z,14Z)/20:2(11Z,14Z)) => Pyrophosphate + CDP-DG(20:4(5Z,8Z,11Z,14Z)/20:2(11Z,14Z)); enzyme: Phosphatidate cytidylyltransferase 2 (CDS2)
5. CDP-DG(20:4(5Z,8Z,11Z,14Z)/20:2(11Z,14Z)) + Glycerol 3-phosphate => PGP(20:4(5Z,8Z,11Z,14Z)/20:2(11Z,14Z)) + Cytidine monophosphate; enzyme: CDP-diacylglycerol--glycerol-3-phosphate 3-phosphatidyltransferase, mitochondrial (PGS1)

Proteins:
Glycerol-3-phosphate dehydrogenase [NAD(+)], cytoplasmic (GPD1, P21695); 1-Acyl-sn-glycerol-3-phosphate acyltransferase epsilon (AGPAT5, Q9NUQ2); Phosphatidate cytidylyltransferase 2 (CDS2, O95674); CDP-diacylglycerol--glycerol-3-phosphate 3-phosphatidyltransferase, mitochondrial (PGS1, Q32NB8); Phosphatidylglycerophosphatase and protein-tyrosine phosphatase 1 (PTPMT1, Q8WUK0); Cardiolipin synthase (CRLS1, Q9UJA2); Glycerol-3-phosphate acyltransferase

Genes in the diagram:
GPAM

Metabolites:
Arachidonyl-CoA; CDP-DG(20:4(5Z,8Z,11Z,14Z)/20:2(11Z,14Z)); CDP-DG(22:5(4Z,7Z,10Z,13Z,16Z)/22:6(4Z,7Z,10Z,13Z,16Z,19Z)); Coenzyme A; Cytidine monophosphate; Cytidine triphosphate; Dihydroxyacetone phosphate; Eicosadienoyl-CoA; Glycerol 3-phosphate; Hydrogen Ion; LysoPA(20:4(5Z,8Z,11Z,14Z)/0:0); NAD; NADH; PA(20:4(5Z,8Z,11Z,14Z)/20:2(11Z,14Z)); PG(16:0/16:0); PGP(20:4(5Z,8Z,11Z,14Z)/20:2(11Z,14Z)); Phosphate; Pyrophosphate; Water

References:
PMID 16678169, PMID 21173190, PMID 22409430, PMID 18238778, PMID 16460752, PMID 24549054, PMID 7772607, PMID 14702039, PMID 17974005